One subsystem of Path2Models BMID000000142364, a genome-scale metabolic model of Helicobacter pylori SNT49: 10 reactions and 7 genes.
The model assigns no subsystems; reactions are grouped by the KEGG pathway of their KEGG reaction, so a group may be only a fragment of its pathway. Arrows are two-way because the pipeline did not curate directions.

- Thiamin triphosphate + ADP <-> ATP + Thiamine diphosphate in the intracellular. ATP:thiamine-diphosphate phosphotransferase (EC 2.7.4.15, 2.7.6.2), encoded by HPSNT_06485.
- H(+) + AMP + Thiamine diphosphate <-> ATP + Thiamine in the intracellular. ATP:thiamine diphosphotransferase (EC 2.7.6.2), encoded by HPSNT_06485.
- H2O + Thiamine <-> H(+) + 4-amino-5-hydroxymethyl-2-methylpyrimidine + 5-(2-hydroxyethyl)-4-methylthiazole in the intracellular. Thiamin hydrolase (EC 3.5.99.2), encoded by HPSNT_06465.
- H(+) + ADP + 4-amino-2-methyl-5-phosphonatomethylpyrimidine(2-) <-> ATP + 4-amino-5-hydroxymethyl-2-methylpyrimidine in the intracellular. ATP:4-amino-5-hydroxymethyl-2-methylpyrimidine 5-phosphotransferase (EC 2.7.1.49), encoded by HPSNT_04375.
- H(+) + ADP + 4-methyl-5-(2-phosphonatooxyethyl)thiazole(2-) <-> ATP + 5-(2-hydroxyethyl)-4-methylthiazole in the intracellular. ATP:4-methyl-5-(2-hydroxyethyl)-thiazole 2-phosphotransferase (EC 2.7.1.50), encoded by HPSNT_04380.
- Thiamin triphosphate + H2O <-> H(+) + Thiamine diphosphate + phosphate in the intracellular. Thiamin-triphosphate phosphohydrolase (EC 3.6.1.28), encoded by HPSNT_06485.
- L-cysteine zwitterion + [Enzyme]-cysteine <-> L-alanine zwitterion + [Enzyme]-S-sulfanylcysteine in the intracellular. L-cysteine:[ThiI] sulfurtransferase (EC 2.8.1.7), encoded by HPSNT_01285.
- 2-Methyl-4-amino-5-hydroxymethylpyrimidine diphosphate + ADP <-> ATP + 4-amino-2-methyl-5-phosphonatomethylpyrimidine(2-) in the intracellular. ATP:4-amino-2-methyl-5-phosphomethylpyrimidine phosphotransferase (EC 2.7.4.7), encoded by HPSNT_04375.
- H(+) + 2-Methyl-4-amino-5-hydroxymethylpyrimidine diphosphate + 4-methyl-5-(2-phosphonatooxyethyl)thiazole(2-) <-> diphosphate(3-) + thiamine(1+) monophosphate(2-) in the intracellular. 2-methyl-4-amino-5-hydroxymethylpyrimidine-diphosphate:4-methyl-5-(2-phosphoethyl)-thiazole 2-methyl-4-aminopyridine-5-methenyltransferase (EC 2.5.1.3), encoded by HPSNT_04370.
- H(+) + pyruvate + D-glyceraldehyde 3-phosphate <-> CO(2) + 1-deoxy-D-xylulose 5-phosphate(2-) in the intracellular. 1-Deoxy-D-xylulose-5-phosphate pyruvate-lyase (carboxylating) (EC 2.2.1.7), encoded by HPSNT_01905.

Subsystem: Thiamine metabolism